Sterol Biosynthesis in an organism or community that the file does not name
Subsystem of SRR9206426.asm1 (Gibbons-Lab/2021_microbiome_course_data), a genome-scale metabolic model of an organism or community that the file does not name. It holds 4 reactions and 1 gene.
The model file names no subsystems; reactions are grouped by the subsystem or pathway that their identifiers have in BiGG, VMH, KEGG or MetaCyc, so a group may be only a fragment of its pathway.

1. Hydroxymethylglutaryl CoA reductase, EC 1.1.1.34
   Coenzyme A + R Mevalonate + 2 Nicotinamide adenine dinucleotide phosphate <=> 2 H+ + Hydroxymethylglutaryl CoA + 2 Nicotinamide adenine dinucleotide phosphate - reduced  (cytosol)
   MetaNetX MNXR100659

2. Mevalonate kinase  atp, EC 2.7.1.36
   ATP + R Mevalonate => R 5 Phosphomevalonate + ADP + H+  (cytosol)
   Genes: k141_49_247
   Rhea 17065, 17066; KEGG R02245; MetaNetX MNXR101495

3. Phosphomevalonate kinase, EC 2.7.4.2
   R 5 Phosphomevalonate + ATP => R 5 Diphosphomevalonate + ADP  (cytosol)
   Rhea 16341, 16342; KEGG R03245; MetaNetX MNXR103043

4. Diphosphomevalonate decarboxylase, EC 4.1.1.33
   R 5 Diphosphomevalonate + ATP => ADP + CO2 + Isopentenyl diphosphate + Phosphate  (cytosol)
   Rhea 23732, 23733; KEGG R01121; MetaNetX MNXR97776